One subsystem of 2702.147 (emmamglass/bacterialvaginosis_interactions), a genome-scale metabolic model of Gardnerella vaginalis: 7 reactions and 9 genes.
The model file names no subsystems; reactions are grouped by the subsystem or pathway that their identifiers have in BiGG, VMH, KEGG or MetaCyc, so a group may be only a fragment of its pathway.
Identifiers like lagg:B0E33_10030 are KEGG genes, often of other species, which seem to stand in for this genome's matching genes.

reaction | equation | compartment | EC | gene rule | PMID
2-phenylacetamide amidohydrolase | 2-Phenylacetamide + H2O + H+ <=> PACT + NH3 | cytosol | 3.5.1.4 | lagg:B0E33_10030 or vei:Veis_0353 | -
Phenylacetate-Coa Ligase | ATP + CoA + PACT => AMP + Phenylacetyl-CoA + PPi + 2 H+ | cytosol | 6.2.1.30 | dwd:DSCW_47150 or dba:Dbac_1405 | -
Phenylalanine Transaminase | L-Glutamate + Phenylpyruvate <=> 2-Oxoglutarate + L-Phenylalanine | cytosol | 2.6.1.1, 2.6.1.5, 2.6.1.57 | gva:HMPREF0424_0235 or gva:HMPREF0424_1220 | -
trans-Cinnamate,NADH:oxygen oxidoreductase (2,3-hydroxylating) | (E)-Cinnamate + NADH + O2 + H+ => cis-3-(3-Carboxyethenyl)-3,5-cyclohexadiene-1,2-diol + NAD | cytosol | 1.14.12.19 | soh:D1869_14870 | -
3-phenylpropanoate,NADH:oxygen oxidoreductase (2,3-hydroxylating) | Phenylpropanoate + NADH + O2 + H+ => cis-3-(3-carboxyethyl)-3,5-cyclohexadiene-1,2-diol + NAD | cytosol | 1.14.12.19 | soh:D1869_14870 | -
Acetaldehyde Dehydrogenase (Acetylating) | Acetaldehyde + NAD + CoA <=> NADH + Acetyl-CoA + H+ | cytosol | 1.2.1.10 | gva:HMPREF0424_0254 | -
Phenylpyruvate keto-enol-isomerase | Phenylpyruvate <=> enol-Phenylpyruvate | cytosol | 5.3.2.1 | tee:Tel_09965 | -

Genes: lagg:B0E33_10030, vei:Veis_0353, dwd:DSCW_47150, dba:Dbac_1405, gva:HMPREF0424_0235, gva:HMPREF0424_1220, soh:D1869_14870, gva:HMPREF0424_0254, tee:Tel_09965

Subsystem: Phenylalanine metabolism